Exchange and demand reactions in an organism or community that the file does not name
Subsystem of bin1_SPAdes_re-assembly_contigs.fa_assembly.RAST.mdl (vicru93/Community-scale-metabolic-modelling-in-AD), a genome-scale metabolic model of an organism or community that the file does not name. It holds 102 reactions.

Boundary reactions, extracellular space, both ways: gly-asn-L; Folate; Sucrose; D-Fructose; 2-Oxoglutarate; Gly-Met; K+; GMP; Zn2+; Fe(III)dicitrate; Maltose; Enterobactin; Ala-His; NH3; Dulcose; ala-L-glu-L; TRHL; Chorismate; Na+; D-Glucose; Gly-Phe; ala-L-Thr-L; Maltohexaose; PPi; GSH; H2S; Thyminose; ala-L-asp-L; Fe2+; (R)-1,2-Propanediol; gly-pro-L; GLUM; Ala-Ala; Formate; NADP; Citrate; Gly-Gln; Putrescine; Ala-Gln; n-Butanol; Salicin; Thiamin; CO2; gly-glu-L; Ca2+; fe3; gly-asp-L; Hg2+; met-L-ala-L; Fe-enterochlin; S-Adenosyl-L-methionine; Acetate; Cys-Gly; Pb; H2S2O3; L-Leucine; D-Mannose; Amylotriose; D-Mannitol; Tetrathionate; Ni2+; L-alanylglycine; N-Acetyl-D-glucosamine; Isocitrate; D-Lactate; Spermidine; Gly-Leu; H+; Myristic acid; L-Tryptophan; AMP; O2; Mg; Cl-; chromate; Cu2+; Sulfite; D-Ribose; ocdca; 4-Hydroxybenzoate; Co2+; Gly-Cys; Riboflavin; Cd2+; Palmitate; Mn2+; Ethanol; Ursin; Phosphate; L-Isoleucine; L-Tyrosine; Gly-Tyr; Ala-Leu; L-Valine; H2O; CoA; 5-Aminolevulinate; Pyruvate; H2; Acetaldehyde.

Boundary reactions, cytosol, leaves the system: glycogen(n-1); Biomass.